# Cardiolipin Biosynthesis CL(i-14:0/a-15:0/19:0/25:0) (SMP0417978)

Organism: Mus musculus
Category: Metabolite Pathway / Metabolic

## Description
Cardiolipin (CL) is an important component of the inner mitochondrial membrane where it constitutes about 20% of the total lipid composition. It is essential for the optimal function of numerous enzymes that are involved in mitochondrial energy metabolism (Wikipedia). Cardiolipin biosynthesis occurs mainly in the mitochondria, but there also exists an alternative synthesis route for CDP-diacylglycerol that takes place in the endoplasmic reticulum. This second route may supplement this pathway. All membrane-localized enzymes are coloured dark green in the image. First, dihydroxyacetone phosphate (or glycerone phosphate) from glycolysis is used by the cytosolic enzyme glycerol-3-phosphate dehydrogenase [NAD(+)] to synthesize sn-glycerol 3-phosphate. Second, the mitochondrial outer membrane enzyme glycerol-3-phosphate acyltransferase esterifies an acyl-group to the sn-1 position of sn-glycerol 3-phosphate to form 1-acyl-sn-glycerol 3-phosphate (lysophosphatidic acid or LPA). Third, the enzyme 1-acyl-sn-glycerol-3-phosphate acyltransferase converts LPA into phosphatidic acid (PA or 1,2-diacyl-sn-glycerol 3-phosphate) by esterifying an acyl-group to the sn-2 position of the glycerol backbone. PA is then transferred to the inner mitochondrial membrane to continue cardiolipin synthesis. Fourth, magnesium-dependent phosphatidate cytidylyltransferase catalyzes the conversion of PA into CDP-diacylglycerol. Fifth, CDP-diacylglycerol--glycerol-3-phosphate 3-phosphatidyltransferase synthesizes phosphatidylglycerophosphate (PGP). Sixth, phosphatidylglycerophosphatase and protein-tyrosine phosphatase dephosphorylates PGP to form phosphatidylglycerol (PG). Last, cardiolipin synthase catalyzes the synthesis of cardiolipin by transferring a phosphatidyl group from a second CDP-diacylglycerol to PG. It requires a divalent metal cation cofactor.

## References
PMID 3027100, PMID 3755721, PMID 3015943, PMID 1721057, PMID 16682971, PMID 16141072